Path2Models BMID000000142188: Biosynthesis of type II polyketide products
Organism: Calothrix sp. PCC 7507
1 reaction and 1 gene.
The model assigns no subsystems; reactions are grouped by the KEGG pathway of their KEGG reaction, so a group may be only a fragment of its pathway. Arrows are two-way because the pipeline did not curate directions.

1. FMNH2:NAD+ oxidoreductase, EC 1.5.1.-, 1.5.1.29, 1.5.1.39, 1.5.1.41, 1.5.1.42
   2 H(+) + NADH(2-) + flavin mononucleotide <=> FMNH2 + NAD(+)  (intracellular)
   Genes: Cal7507_1402